# Fatty acid metabolism - Enterobacter hormaechei subsp. hoffmannii ECR091
KEGG pathway eclc01212
Organism: Enterobacter hormaechei subsp. hoffmannii ECR091 (Prokaryotes > Bacteria > Enterobacteria > Enterobacter)
Derived from the reference map by orthology, which does not show that the pathway is active here.
Class: Pathway map

Fatty acid biosynthesis, elongation (module M00083, complete in this genome):
1. Acetyl-[acyl-carrier protein] + Malonyl-[acyl-carrier protein] => Acetoacetyl-[acp]. Acetyl-[acyl-carrier protein] + Malonyl-[acyl-carrier protein] <=> Acetoacetyl-[acp] + CO2 + Acyl-carrier protein (R04355, EC 2.3.1.179, 2.3.1.41). Catalysed by 3-oxoacyl-[acyl-carrier-protein] synthase I: ECR091_15185, ECR091_20750; 3-oxoacyl-[acyl-carrier-protein] synthase II: ECR091_08230, ECR091_20765.
2. Acetoacetyl-[acp] => (3R)-3-Hydroxybutanoyl-[acyl-carrier protein]. (3R)-3-Hydroxybutanoyl-[acyl-carrier protein] + NADP+ <=> Acetoacetyl-[acp] + NADPH + H+ (R04533, EC 1.1.1.100). Catalysed by 3-oxoacyl-[acyl-carrier protein] reductase: ECR091_05855, fabG (ECR091_08220), fabG (ECR091_20760).
3. (3R)-3-Hydroxybutanoyl-[acyl-carrier protein] => But-2-enoyl-[acyl-carrier protein]. (3R)-3-Hydroxybutanoyl-[acyl-carrier protein] <=> But-2-enoyl-[acyl-carrier protein] + H2O (R04428, EC 4.2.1.59). Catalysed by 3-hydroxyacyl-[acyl-carrier protein] dehydratase / trans-2-decenoyl-[acyl-carrier protein] isomerase: ECR091_07645; 3-hydroxyacyl-[acyl-carrier-protein] dehydratase: ECR091_04085.
4. But-2-enoyl-[acyl-carrier protein] => Butyryl-[acp]. Butyryl-[acp] + NAD+ <=> But-2-enoyl-[acyl-carrier protein] + NADH + H+ (R04429, EC 1.3.1.9). Catalysed by enoyl-[acyl-carrier protein] reductase I: ECR091_11575; enoyl-[acyl-carrier protein] reductase / trans-2-enoyl-CoA reductase (NAD+): ECR091_17565. Alternatively: Butyryl-[acp] + NADP+ <=> But-2-enoyl-[acyl-carrier protein] + NADPH + H+ (R04430, EC 1.3.1.10). Catalysed by enoyl-[acyl-carrier protein] reductase I: ECR091_11575.
5. Butyryl-[acp] + Malonyl-[acyl-carrier protein] => 3-Oxohexanoyl-[acp]. Butyryl-[acp] + Malonyl-[acyl-carrier protein] <=> 3-Oxohexanoyl-[acp] + CO2 + Acyl-carrier protein (R04952, EC 2.3.1.179, 2.3.1.41). Catalysed by 3-oxoacyl-[acyl-carrier-protein] synthase I: ECR091_15185, ECR091_20750; 3-oxoacyl-[acyl-carrier-protein] synthase II: ECR091_08230, ECR091_20765.
6. 3-Oxohexanoyl-[acp] => (3R)-3-Hydroxyhexanoyl-[acyl-carrier protein]. (3R)-3-Hydroxyhexanoyl-[acyl-carrier protein] + NADP+ <=> 3-Oxohexanoyl-[acp] + NADPH + H+ (R04953, EC 1.1.1.100). Catalysed by 3-oxoacyl-[acyl-carrier protein] reductase: ECR091_05855, fabG.
7. (3R)-3-Hydroxyhexanoyl-[acyl-carrier protein] => trans-Hex-2-enoyl-[acp]. (3R)-3-Hydroxyhexanoyl-[acyl-carrier protein] <=> trans-Hex-2-enoyl-[acp] + H2O (R04954, EC 4.2.1.59). Catalysed by 3-hydroxyacyl-[acyl-carrier protein] dehydratase / trans-2-decenoyl-[acyl-carrier protein] isomerase: ECR091_07645; 3-hydroxyacyl-[acyl-carrier-protein] dehydratase: ECR091_04085.
8. trans-Hex-2-enoyl-[acp] => Hexanoyl-[acp]. Hexanoyl-[acp] + NAD+ <=> trans-Hex-2-enoyl-[acp] + NADH + H+ (R04955, EC 1.3.1.9). Catalysed by enoyl-[acyl-carrier protein] reductase I: ECR091_11575; enoyl-[acyl-carrier protein] reductase / trans-2-enoyl-CoA reductase (NAD+): ECR091_17565. Alternatively: Hexanoyl-[acp] + NADP+ <=> trans-Hex-2-enoyl-[acp] + NADPH + H+ (R04956, EC 1.3.1.10). Catalysed by enoyl-[acyl-carrier protein] reductase I: ECR091_11575.
9. Hexanoyl-[acp] + Malonyl-[acyl-carrier protein] => 3-Oxooctanoyl-[acp]. Hexanoyl-[acp] + Malonyl-[acyl-carrier protein] <=> 3-Oxooctanoyl-[acp] + CO2 + Acyl-carrier protein (R04957, EC 2.3.1.179, 2.3.1.41). Catalysed by 3-oxoacyl-[acyl-carrier-protein] synthase I: ECR091_15185, ECR091_20750; 3-oxoacyl-[acyl-carrier-protein] synthase II: ECR091_08230, ECR091_20765.
10. 3-Oxooctanoyl-[acp] => (3R)-3-Hydroxyoctanoyl-[acyl-carrier protein]. (3R)-3-Hydroxyoctanoyl-[acyl-carrier protein] + NADP+ <=> 3-Oxooctanoyl-[acp] + NADPH + H+ (R04536, EC 1.1.1.100). Catalysed by 3-oxoacyl-[acyl-carrier protein] reductase: ECR091_05855, fabG.
11. (3R)-3-Hydroxyoctanoyl-[acyl-carrier protein] => trans-Oct-2-enoyl-[acp]. (3R)-3-Hydroxyoctanoyl-[acyl-carrier protein] <=> trans-Oct-2-enoyl-[acp] + H2O (R04537, EC 4.2.1.59). Catalysed by 3-hydroxyacyl-[acyl-carrier protein] dehydratase / trans-2-decenoyl-[acyl-carrier protein] isomerase: ECR091_07645; 3-hydroxyacyl-[acyl-carrier-protein] dehydratase: ECR091_04085.
12. trans-Oct-2-enoyl-[acp] => Octanoyl-[acp]. Octanoyl-[acp] + NAD+ <=> trans-Oct-2-enoyl-[acp] + NADH + H+ (R04958, EC 1.3.1.9). Catalysed by enoyl-[acyl-carrier protein] reductase I: ECR091_11575; enoyl-[acyl-carrier protein] reductase / trans-2-enoyl-CoA reductase (NAD+): ECR091_17565. Alternatively: Octanoyl-[acp] + NADP+ <=> trans-Oct-2-enoyl-[acp] + NADPH + H+ (R04959, EC 1.3.1.10). Catalysed by enoyl-[acyl-carrier protein] reductase I: ECR091_11575.
13. Octanoyl-[acp] + Malonyl-[acyl-carrier protein] => 3-Oxodecanoyl-[acp]. Octanoyl-[acp] + Malonyl-[acyl-carrier protein] <=> 3-Oxodecanoyl-[acp] + CO2 + Acyl-carrier protein (R04960, EC 2.3.1.179, 2.3.1.41). Catalysed by 3-oxoacyl-[acyl-carrier-protein] synthase I: ECR091_15185, ECR091_20750; 3-oxoacyl-[acyl-carrier-protein] synthase II: ECR091_08230, ECR091_20765.
14. 3-Oxodecanoyl-[acp] => (3R)-3-Hydroxydecanoyl-[acyl-carrier protein]. (3R)-3-Hydroxydecanoyl-[acyl-carrier protein] + NADP+ <=> 3-Oxodecanoyl-[acp] + NADPH (R04534, EC 1.1.1.100). Catalysed by 3-oxoacyl-[acyl-carrier protein] reductase: ECR091_05855, fabG.
15. (3R)-3-Hydroxydecanoyl-[acyl-carrier protein] => trans-Dec-2-enoyl-[acp]. (3R)-3-Hydroxydecanoyl-[acyl-carrier protein] <=> trans-Dec-2-enoyl-[acp] + H2O (R04535, EC 4.2.1.59). Catalysed by 3-hydroxyacyl-[acyl-carrier protein] dehydratase / trans-2-decenoyl-[acyl-carrier protein] isomerase: ECR091_07645; 3-hydroxyacyl-[acyl-carrier-protein] dehydratase: ECR091_04085.
16. trans-Dec-2-enoyl-[acp] => Decanoyl-[acp]. Decanoyl-[acp] + NAD+ <=> trans-Dec-2-enoyl-[acp] + NADH + H+ (R04961, EC 1.3.1.9). Catalysed by enoyl-[acyl-carrier protein] reductase I: ECR091_11575; enoyl-[acyl-carrier protein] reductase / trans-2-enoyl-CoA reductase (NAD+): ECR091_17565. Alternatively: Decanoyl-[acp] + NADP+ <=> trans-Dec-2-enoyl-[acp] + NADPH + H+ (R04962, EC 1.3.1.10). Catalysed by enoyl-[acyl-carrier protein] reductase I: ECR091_11575.
17. Decanoyl-[acp] + Malonyl-[acyl-carrier protein] => 3-Oxododecanoyl-[acp]. Decanoyl-[acp] + Malonyl-[acyl-carrier protein] <=> 3-Oxododecanoyl-[acp] + CO2 + Acyl-carrier protein (R04963, EC 2.3.1.179, 2.3.1.41). Catalysed by 3-oxoacyl-[acyl-carrier-protein] synthase I: ECR091_15185, ECR091_20750; 3-oxoacyl-[acyl-carrier-protein] synthase II: ECR091_08230, ECR091_20765.
18. 3-Oxododecanoyl-[acp] => (3R)-3-Hydroxydodecanoyl-[acyl-carrier protein]. (3R)-3-Hydroxydodecanoyl-[acyl-carrier protein] + NADP+ <=> 3-Oxododecanoyl-[acp] + NADPH + H+ (R04964, EC 1.1.1.100). Catalysed by 3-oxoacyl-[acyl-carrier protein] reductase: ECR091_05855, fabG.
19. (3R)-3-Hydroxydodecanoyl-[acyl-carrier protein] => trans-Dodec-2-enoyl-[acp]. (3R)-3-Hydroxydodecanoyl-[acyl-carrier protein] <=> trans-Dodec-2-enoyl-[acp] + H2O (R04965, EC 4.2.1.59). Catalysed by 3-hydroxyacyl-[acyl-carrier protein] dehydratase / trans-2-decenoyl-[acyl-carrier protein] isomerase: ECR091_07645; 3-hydroxyacyl-[acyl-carrier-protein] dehydratase: ECR091_04085.
20. trans-Dodec-2-enoyl-[acp] => Dodecanoyl-[acyl-carrier protein]. Dodecanoyl-[acyl-carrier protein] + NAD+ <=> trans-Dodec-2-enoyl-[acp] + NADH + H+ (R04724, EC 1.3.1.9). Catalysed by enoyl-[acyl-carrier protein] reductase I: ECR091_11575; enoyl-[acyl-carrier protein] reductase / trans-2-enoyl-CoA reductase (NAD+): ECR091_17565. Alternatively: Dodecanoyl-[acyl-carrier protein] + NADP+ <=> trans-Dodec-2-enoyl-[acp] + NADPH + H+ (R04725, EC 1.3.1.10). Catalysed by enoyl-[acyl-carrier protein] reductase I: ECR091_11575.
21. Dodecanoyl-[acyl-carrier protein] + Malonyl-[acyl-carrier protein] => 3-Oxotetradecanoyl-[acp]. Dodecanoyl-[acyl-carrier protein] + Malonyl-[acyl-carrier protein] <=> 3-Oxotetradecanoyl-[acp] + CO2 + Acyl-carrier protein (R04726, EC 2.3.1.179, 2.3.1.41). Catalysed by 3-oxoacyl-[acyl-carrier-protein] synthase I: ECR091_15185, ECR091_20750; 3-oxoacyl-[acyl-carrier-protein] synthase II: ECR091_08230, ECR091_20765.
22. 3-Oxotetradecanoyl-[acp] => (3R)-3-Hydroxytetradecanoyl-[acyl-carrier protein]. (3R)-3-Hydroxytetradecanoyl-[acyl-carrier protein] + NADP+ <=> 3-Oxotetradecanoyl-[acp] + NADPH + H+ (R04566, EC 1.1.1.100). Catalysed by 3-oxoacyl-[acyl-carrier protein] reductase: ECR091_05855, fabG.
23. (3R)-3-Hydroxytetradecanoyl-[acyl-carrier protein] => trans-Tetradec-2-enoyl-[acp]. (3R)-3-Hydroxytetradecanoyl-[acyl-carrier protein] <=> trans-Tetradec-2-enoyl-[acp] + H2O (R04568, EC 4.2.1.59). Catalysed by 3-hydroxyacyl-[acyl-carrier protein] dehydratase / trans-2-decenoyl-[acyl-carrier protein] isomerase: ECR091_07645; 3-hydroxyacyl-[acyl-carrier-protein] dehydratase: ECR091_04085.
24. trans-Tetradec-2-enoyl-[acp] => Tetradecanoyl-[acp]. Tetradecanoyl-[acp] + NAD+ <=> trans-Tetradec-2-enoyl-[acp] + NADH + H+ (R04966, EC 1.3.1.9). Catalysed by enoyl-[acyl-carrier protein] reductase I: ECR091_11575; enoyl-[acyl-carrier protein] reductase / trans-2-enoyl-CoA reductase (NAD+): ECR091_17565. Alternatively: Tetradecanoyl-[acp] + NADP+ <=> trans-Tetradec-2-enoyl-[acp] + NADPH + H+ (R04967, EC 1.3.1.10). Catalysed by enoyl-[acyl-carrier protein] reductase I: ECR091_11575.
25. Tetradecanoyl-[acp] + Malonyl-[acyl-carrier protein] => 3-Oxohexadecanoyl-[acp]. Tetradecanoyl-[acp] + Malonyl-[acyl-carrier protein] <=> 3-Oxohexadecanoyl-[acp] + CO2 + Acyl-carrier protein (R04968, EC 2.3.1.179, 2.3.1.41). Catalysed by 3-oxoacyl-[acyl-carrier-protein] synthase I: ECR091_15185, ECR091_20750; 3-oxoacyl-[acyl-carrier-protein] synthase II: ECR091_08230, ECR091_20765.
26. 3-Oxohexadecanoyl-[acp] => (3R)-3-Hydroxypalmitoyl-[acyl-carrier protein]. (3R)-3-Hydroxypalmitoyl-[acyl-carrier protein] + NADP+ <=> 3-Oxohexadecanoyl-[acp] + NADPH + H+ (R04543, EC 1.1.1.100). Catalysed by 3-oxoacyl-[acyl-carrier protein] reductase: ECR091_05855, fabG.
27. (3R)-3-Hydroxypalmitoyl-[acyl-carrier protein] => trans-Hexadec-2-enoyl-[acp]. (3R)-3-Hydroxypalmitoyl-[acyl-carrier protein] <=> trans-Hexadec-2-enoyl-[acp] + H2O (R04544, EC 4.2.1.59). Catalysed by 3-hydroxyacyl-[acyl-carrier protein] dehydratase / trans-2-decenoyl-[acyl-carrier protein] isomerase: ECR091_07645; 3-hydroxyacyl-[acyl-carrier-protein] dehydratase: ECR091_04085.
28. trans-Hexadec-2-enoyl-[acp] => Hexadecanoyl-[acp]. Hexadecanoyl-[acp] + NAD+ <=> trans-Hexadec-2-enoyl-[acp] + NADH + H+ (R04969, EC 1.3.1.9). Catalysed by enoyl-[acyl-carrier protein] reductase I: ECR091_11575; enoyl-[acyl-carrier protein] reductase / trans-2-enoyl-CoA reductase (NAD+): ECR091_17565. Alternatively: Hexadecanoyl-[acp] + NADP+ <=> trans-Hexadec-2-enoyl-[acp] + NADPH + H+ (R04970, EC 1.3.1.10). Catalysed by enoyl-[acyl-carrier protein] reductase I: ECR091_11575.

beta-Oxidation (module M00087, complete in this genome):
1. Palmitoyl-CoA => trans-Hexadec-2-enoyl-CoA. Palmitoyl-CoA + FAD <=> trans-Hexadec-2-enoyl-CoA + FADH2 (R01279, EC 1.3.99.-). Catalysed by acyl-CoA dehydrogenase: fadE (ECR091_04315).
2. trans-Hexadec-2-enoyl-CoA <=> (S)-3-Hydroxyhexadecanoyl-CoA. (S)-3-Hydroxyhexadecanoyl-CoA <=> trans-Hexadec-2-enoyl-CoA + H2O (R04738, EC 4.2.1.17). Catalysed by enoyl-CoA hydratase: ECR091_10060; 3-hydroxyacyl-CoA dehydrogenase / enoyl-CoA hydratase / 3-hydroxybutyryl-CoA epimerase: fadJ (ECR091_15235); 3-hydroxyacyl-CoA dehydrogenase / enoyl-CoA hydratase / 3-hydroxybutyryl-CoA epimerase / enoyl-CoA isomerase: fadB (ECR091_21040).
3. (S)-3-Hydroxyhexadecanoyl-CoA <=> 3-Oxopalmitoyl-CoA. (S)-3-Hydroxyhexadecanoyl-CoA + NAD+ <=> 3-Oxopalmitoyl-CoA + NADH + H+ (R04737, EC 1.1.1.35). Catalysed by 3-hydroxyacyl-CoA dehydrogenase / enoyl-CoA hydratase / 3-hydroxybutyryl-CoA epimerase: fadJ; 3-hydroxyacyl-CoA dehydrogenase / enoyl-CoA hydratase / 3-hydroxybutyryl-CoA epimerase / enoyl-CoA isomerase: fadB.
4. 3-Oxopalmitoyl-CoA <=> Tetradecanoyl-CoA + Acetyl-CoA. Tetradecanoyl-CoA + Acetyl-CoA <=> CoA + 3-Oxopalmitoyl-CoA (R03991, EC 2.3.1.16). Catalysed by acetyl-CoA acyltransferase: fadI (ECR091_15240), fadA (ECR091_21045).
5. Tetradecanoyl-CoA => trans-Tetradec-2-enoyl-CoA. Tetradecanoyl-CoA + FAD <=> trans-Tetradec-2-enoyl-CoA + FADH2 (R03990, EC 1.3.99.-). Catalysed by acyl-CoA dehydrogenase: fadE.
6. trans-Tetradec-2-enoyl-CoA <=> (S)-3-Hydroxytetradecanoyl-CoA. (S)-3-Hydroxytetradecanoyl-CoA <=> trans-Tetradec-2-enoyl-CoA + H2O (R04740, EC 4.2.1.17). Catalysed by enoyl-CoA hydratase: ECR091_10060; 3-hydroxyacyl-CoA dehydrogenase / enoyl-CoA hydratase / 3-hydroxybutyryl-CoA epimerase: fadJ; 3-hydroxyacyl-CoA dehydrogenase / enoyl-CoA hydratase / 3-hydroxybutyryl-CoA epimerase / enoyl-CoA isomerase: fadB.
7. (S)-3-Hydroxytetradecanoyl-CoA <=> 3-Oxotetradecanoyl-CoA. (S)-3-Hydroxytetradecanoyl-CoA + NAD+ <=> 3-Oxotetradecanoyl-CoA + NADH (R04739, EC 1.1.1.35). Catalysed by 3-hydroxyacyl-CoA dehydrogenase / enoyl-CoA hydratase / 3-hydroxybutyryl-CoA epimerase: fadJ; 3-hydroxyacyl-CoA dehydrogenase / enoyl-CoA hydratase / 3-hydroxybutyryl-CoA epimerase / enoyl-CoA isomerase: fadB.
8. 3-Oxotetradecanoyl-CoA <=> Lauroyl-CoA + Acetyl-CoA. Lauroyl-CoA + Acetyl-CoA <=> CoA + 3-Oxotetradecanoyl-CoA (R03858, EC 2.3.1.16). Catalysed by acetyl-CoA acyltransferase: fadI, fadA.
9. Lauroyl-CoA => 2-trans-Dodecenoyl-CoA. Lauroyl-CoA + FAD <=> 2-trans-Dodecenoyl-CoA + FADH2 (R03857, EC 1.3.99.-). Catalysed by acyl-CoA dehydrogenase: fadE.
10. 2-trans-Dodecenoyl-CoA <=> (S)-3-Hydroxydodecanoyl-CoA. (S)-3-Hydroxydodecanoyl-CoA <=> 2-trans-Dodecenoyl-CoA + H2O (R04170, EC 4.2.1.17). Catalysed by enoyl-CoA hydratase: ECR091_10060; 3-hydroxyacyl-CoA dehydrogenase / enoyl-CoA hydratase / 3-hydroxybutyryl-CoA epimerase: fadJ; 3-hydroxyacyl-CoA dehydrogenase / enoyl-CoA hydratase / 3-hydroxybutyryl-CoA epimerase / enoyl-CoA isomerase: fadB.
11. (S)-3-Hydroxydodecanoyl-CoA <=> 3-Oxododecanoyl-CoA. (S)-3-Hydroxydodecanoyl-CoA + NAD+ <=> 3-Oxododecanoyl-CoA + NADH + H+ (R04741, EC 1.1.1.35). Catalysed by 3-hydroxyacyl-CoA dehydrogenase / enoyl-CoA hydratase / 3-hydroxybutyryl-CoA epimerase: fadJ; 3-hydroxyacyl-CoA dehydrogenase / enoyl-CoA hydratase / 3-hydroxybutyryl-CoA epimerase / enoyl-CoA isomerase: fadB.
12. 3-Oxododecanoyl-CoA <=> Decanoyl-CoA + Acetyl-CoA. Decanoyl-CoA + Acetyl-CoA <=> CoA + 3-Oxododecanoyl-CoA (R04742, EC 2.3.1.16). Catalysed by acetyl-CoA acyltransferase: fadI, fadA.
13. Decanoyl-CoA => trans-Dec-2-enoyl-CoA. Decanoyl-CoA + FAD <=> trans-Dec-2-enoyl-CoA + FADH2 (R04754, EC 1.3.99.-). Catalysed by acyl-CoA dehydrogenase: fadE.
14. trans-Dec-2-enoyl-CoA <=> (S)-Hydroxydecanoyl-CoA. (S)-Hydroxydecanoyl-CoA <=> trans-Dec-2-enoyl-CoA + H2O (R04744, EC 4.2.1.17). Catalysed by enoyl-CoA hydratase: ECR091_10060; 3-hydroxyacyl-CoA dehydrogenase / enoyl-CoA hydratase / 3-hydroxybutyryl-CoA epimerase: fadJ; 3-hydroxyacyl-CoA dehydrogenase / enoyl-CoA hydratase / 3-hydroxybutyryl-CoA epimerase / enoyl-CoA isomerase: fadB.
15. (S)-Hydroxydecanoyl-CoA <=> 3-Oxodecanoyl-CoA. Reaction R04743. No gene is listed for this step.
16. 3-Oxodecanoyl-CoA <=> Octanoyl-CoA + Acetyl-CoA. Octanoyl-CoA + Acetyl-CoA <=> CoA + 3-Oxodecanoyl-CoA (R03778, EC 2.3.1.16). Catalysed by acetyl-CoA acyltransferase: fadI, fadA.
17. Octanoyl-CoA => trans-Oct-2-enoyl-CoA. Octanoyl-CoA + FAD <=> trans-Oct-2-enoyl-CoA + FADH2 (R03777, EC 1.3.99.-). Catalysed by acyl-CoA dehydrogenase: fadE.
18. trans-Oct-2-enoyl-CoA <=> (S)-3-Hydroxyoctanoyl-CoA. (S)-3-Hydroxyoctanoyl-CoA <=> trans-Oct-2-enoyl-CoA + H2O (R04746, EC 4.2.1.17). Catalysed by enoyl-CoA hydratase: ECR091_10060; 3-hydroxyacyl-CoA dehydrogenase / enoyl-CoA hydratase / 3-hydroxybutyryl-CoA epimerase: fadJ; 3-hydroxyacyl-CoA dehydrogenase / enoyl-CoA hydratase / 3-hydroxybutyryl-CoA epimerase / enoyl-CoA isomerase: fadB.
19. (S)-3-Hydroxyoctanoyl-CoA <=> 3-Oxooctanoyl-CoA. (S)-3-Hydroxyoctanoyl-CoA + NAD+ <=> 3-Oxooctanoyl-CoA + NADH + H+ (R04745, EC 1.1.1.35). Catalysed by 3-hydroxyacyl-CoA dehydrogenase / enoyl-CoA hydratase / 3-hydroxybutyryl-CoA epimerase: fadJ; 3-hydroxyacyl-CoA dehydrogenase / enoyl-CoA hydratase / 3-hydroxybutyryl-CoA epimerase / enoyl-CoA isomerase: fadB.
20. 3-Oxooctanoyl-CoA <=> Hexanoyl-CoA + Acetyl-CoA. Hexanoyl-CoA + Acetyl-CoA <=> CoA + 3-Oxooctanoyl-CoA (R04747, EC 2.3.1.16). Catalysed by acetyl-CoA acyltransferase: fadI, fadA.
21. Hexanoyl-CoA => trans-Hex-2-enoyl-CoA. Hexanoyl-CoA + FAD <=> trans-Hex-2-enoyl-CoA + FADH2 (R04751, EC 1.3.99.-). Catalysed by acyl-CoA dehydrogenase: fadE.
22. trans-Hex-2-enoyl-CoA <=> (S)-Hydroxyhexanoyl-CoA. (S)-Hydroxyhexanoyl-CoA <=> trans-Hex-2-enoyl-CoA + H2O (R04749, EC 4.2.1.17). Catalysed by enoyl-CoA hydratase: ECR091_10060; 3-hydroxyacyl-CoA dehydrogenase / enoyl-CoA hydratase / 3-hydroxybutyryl-CoA epimerase: fadJ; 3-hydroxyacyl-CoA dehydrogenase / enoyl-CoA hydratase / 3-hydroxybutyryl-CoA epimerase / enoyl-CoA isomerase: fadB.
23. (S)-Hydroxyhexanoyl-CoA <=> 3-Oxohexanoyl-CoA. (S)-Hydroxyhexanoyl-CoA + NAD+ <=> 3-Oxohexanoyl-CoA + NADH + H+ (R04748, EC 1.1.1.35). Catalysed by 3-hydroxyacyl-CoA dehydrogenase / enoyl-CoA hydratase / 3-hydroxybutyryl-CoA epimerase: fadJ; 3-hydroxyacyl-CoA dehydrogenase / enoyl-CoA hydratase / 3-hydroxybutyryl-CoA epimerase / enoyl-CoA isomerase: fadB.
24. 3-Oxohexanoyl-CoA <=> Butanoyl-CoA + Acetyl-CoA. Acetyl-CoA + Butanoyl-CoA <=> CoA + 3-Oxohexanoyl-CoA (R01177, EC 2.3.1.16, 2.3.1.9). Catalysed by acetyl-CoA C-acetyltransferase: ECR091_17405; acetyl-CoA acyltransferase: fadI, fadA.
25. Butanoyl-CoA <=> Crotonoyl-CoA. Butanoyl-CoA + FAD <=> FADH2 + Crotonoyl-CoA (R01175, EC 1.3.99.-). Catalysed by acyl-CoA dehydrogenase: fadE.
26. Crotonoyl-CoA <=> (S)-3-Hydroxybutanoyl-CoA. (S)-3-Hydroxybutanoyl-CoA <=> Crotonoyl-CoA + H2O (R03026, EC 4.2.1.17). Catalysed by enoyl-CoA hydratase: ECR091_10060; 3-hydroxyacyl-CoA dehydrogenase / enoyl-CoA hydratase / 3-hydroxybutyryl-CoA epimerase: fadJ; 3-hydroxyacyl-CoA dehydrogenase / enoyl-CoA hydratase / 3-hydroxybutyryl-CoA epimerase / enoyl-CoA isomerase: fadB.
27. (S)-3-Hydroxybutanoyl-CoA <=> Acetoacetyl-CoA. (S)-3-Hydroxybutanoyl-CoA + NAD+ <=> Acetoacetyl-CoA + NADH + H+ (R01975, EC 1.1.1.35). Catalysed by 3-hydroxyacyl-CoA dehydrogenase / enoyl-CoA hydratase / 3-hydroxybutyryl-CoA epimerase: fadJ; 3-hydroxyacyl-CoA dehydrogenase / enoyl-CoA hydratase / 3-hydroxybutyryl-CoA epimerase / enoyl-CoA isomerase: fadB.
28. Acetoacetyl-CoA <=> Acetyl-CoA. 2 Acetyl-CoA <=> CoA + Acetoacetyl-CoA (R00238, EC 2.3.1.16, 2.3.1.9). Catalysed by acetyl-CoA C-acetyltransferase: ECR091_17405; acetyl-CoA acyltransferase: fadI, fadA.

Fatty acid biosynthesis, initiation (module M00082, complete in this genome):
1. Acetyl-CoA => Malonyl-CoA. ATP + Acetyl-CoA + HCO3- <=> ADP + Orthophosphate + Malonyl-CoA (R00742, EC 6.4.1.2). Catalysed by acetyl-CoA carboxylase, biotin carboxylase subunit: ECR091_19740; acetyl-CoA carboxylase carboxyl transferase subunit alpha: ECR091_04110; acetyl-CoA carboxylase carboxyl transferase subunit beta: ECR091_15150; acetyl-CoA carboxylase biotin carboxyl carrier protein: ECR091_19735.
2. Malonyl-CoA => Malonyl-[acyl-carrier protein]. Malonyl-CoA + Acyl-carrier protein <=> CoA + Malonyl-[acyl-carrier protein] (R01626, EC 2.3.1.39). Catalysed by [acyl-carrier-protein] S-malonyltransferase: ECR091_08215.
3. From the substrate of step 1: Acetyl-CoA => Acetyl-[acyl-carrier protein]. Reaction R01624. No gene is listed for this step.
4. Acetyl-[acyl-carrier protein] + Malonyl-[acyl-carrier protein] => Acetoacetyl-[acp]. Reaction R04355 (ECR091_15185, ECR091_20750, ECR091_08230, ECR091_20765), as in step 1 of module M00083.
- Alternative to steps 3-4: Acetyl-CoA + Malonyl-[acyl-carrier protein] => Acetoacetyl-[acp]. Acetyl-CoA + Malonyl-[acyl-carrier protein] <=> Acetoacetyl-[acp] + CoA + CO2 (R10707, EC 2.3.1.180). Catalysed by 3-oxoacyl-[acyl-carrier-protein] synthase III: ECR091_08210.

Further reactions:
- Hexadecanoic acid => Palmitoyl-CoA. ATP + Hexadecanoic acid + CoA <=> AMP + Palmitoyl-CoA + Diphosphate (R01280, EC 6.2.1.3). Catalysed by long-chain-fatty-acid---CoA ligase: ECR091_12650.
- Hexadecanoyl-[acp] => 3-Oxostearoyl-[acp]. Hexadecanoyl-[acp] + Malonyl-[acyl-carrier protein] <=> 3-Oxostearoyl-[acp] + Acyl-carrier protein + CO2 (R07762, EC 2.3.1.179, 2.3.1.41). Catalysed by 3-oxoacyl-[acyl-carrier-protein] synthase I: ECR091_15185, ECR091_20750; 3-oxoacyl-[acyl-carrier-protein] synthase II: ECR091_08230, ECR091_20765.
- 3-Oxostearoyl-[acp] => (3R)-3-Hydroxyoctadecanoyl-[acyl-carrier protein]. 3-Oxostearoyl-[acp] + NADPH + H+ <=> (3R)-3-Hydroxyoctadecanoyl-[acyl-carrier protein] + NADP+ (R07763, EC 1.1.1.100). Catalysed by 3-oxoacyl-[acyl-carrier protein] reductase: ECR091_05855, fabG.
- (3R)-3-Hydroxyoctadecanoyl-[acyl-carrier protein] => (2E)-Octadecenoyl-[acp]. (3R)-3-Hydroxyoctadecanoyl-[acyl-carrier protein] <=> (2E)-Octadecenoyl-[acp] + H2O (R07764, EC 2.3.1.-, 4.2.1.-). Catalysed by 3-hydroxyacyl-[acyl-carrier-protein] dehydratase: ECR091_04085.
- (2E)-Octadecenoyl-[acp] => Octadecanoyl-[acyl-carrier protein]. (2E)-Octadecenoyl-[acp] + NADH + H+ <=> Octadecanoyl-[acyl-carrier protein] + NAD+ (R07765, EC 1.3.1.9). Catalysed by enoyl-[acyl-carrier protein] reductase I: ECR091_11575.

Modules complete in this genome:
- beta-Oxidation, acyl-CoA synthesis (M00086)
- Fatty acid biosynthesis, initiation (M00082)
- Fatty acid biosynthesis, elongation (M00083)
- beta-Oxidation (M00087)
